Fatty acid degradation in Helicobacter pylori (strain F32)
Subsystem of Path2Models BMID000000142523, a genome-scale metabolic model of Helicobacter pylori (strain F32). It holds 2 reactions and 1 gene.
The model assigns no subsystems; reactions are grouped by the KEGG pathway of their KEGG reaction, so a group may be only a fragment of its pathway. Arrows are two-way because the pipeline did not curate directions.

1. butanoyl-CoA:acetyl-CoA C-butanoyltransferase (MNXR343_i), EC 2.3.1.155, 2.3.1.16, 2.3.1.9
   CoA + 3-oxohexanoyl-CoA <=> acetyl-CoA(4-) + butanoyl-CoA  (intracellular)
   Genes: HPF32_0634

2. Acetyl-CoA:acetyl-CoA C-acetyltransferase (MNXR341_i), EC 2.3.1.16, 2.3.1.9
   CoA + acetoacetyl-CoA(4-) <=> 2 acetyl-CoA(4-)  (intracellular)
   Genes: HPF32_0634